blankName (saracardoso/Metabolic_Models): Drug metabolism (part 3 of 4)
Organism: Homo sapiens
572 reactions and 55 genes.

- 3'-hydroxy-simvastatin-lactone form [endoplasmic reticulum] → 3'-hydroxy-simvastatin-lactone form [cytosol]. 3HSMVitr, no gene assigned. Closed in the default model.
- H+ + NADPH + O2 + acetaminophen/paracetamol → H2O + NADP+ + 3-hydroxy-acetaminophen in the endoplasmic reticulum. oxidation of acetaminophen to 3-OH-acetaminophen in hepatocytes (EC 1.14.13.-), encoded by CYP2E1 or CYP2A6. PMID 11095574. Closed in the default model.
- ATP [cytosol] + H2O [cytosol] + 4-beta-OH-gliclazide [cytosol] → ADP [cytosol] + H+ [cytosol] + Pi [cytosol] + 4-beta-OH-gliclazide [extracellular]. excretion of 4-beta-OH-gliclazide into bile, no gene assigned. PMID 1794262. Closed in the default model.
- H+ + NADPH + O2 + Gliclazide → H2O + NADP+ + 4-beta-OH-gliclazide in the endoplasmic reticulum. oxidation of gliclazide to 4-beta-OH-gliclazide in hepatocytes, no gene assigned. PMID 18204476, 1794262, 17517049, 8825191, 3984386. Closed in the default model.
- 4-beta-OH-gliclazide [endoplasmic reticulum] → 4-beta-OH-gliclazide [cytosol]. 4BHGLZitr, no gene assigned. Closed in the default model.
- 4-beta-OH-gliclazide [cytosol] → 4-beta-OH-gliclazide [extracellular]. excretion of 4-beta-OH-gliclazide into hepatic vein, no gene assigned. PMID 8825191. Closed in the default model.
- H+ + NADPH + O2 + atorvastatin-acid → H2O + NADP+ + 4-hydroxy-atorvastatin-acid / para-hydroxy-atorvastatin acid in the endoplasmic reticulum. oxidation of atorvastatin acid to 4-hydroxy-atorvastatin-acid in hepatocytes (EC 1.14.13.-, 1.14.14.1), encoded by CYP3A5 or CYP2C8 or CYP3A4. PMID 14531725, 9804052, 12036392, 15998357, 16388406, 18720283. Closed in the default model.
- 4-hydroxy-atorvastatin-acid / para-hydroxy-atorvastatin acid [endoplasmic reticulum] → 4-hydroxy-atorvastatin-acid / para-hydroxy-atorvastatin acid [cytosol]. 4HATVACIDitr, no gene assigned. Closed in the default model.
- ATP [cytosol] + H2O [cytosol] + 4-hydroxy-atorvastatin-acid / para-hydroxy-atorvastatin acid [cytosol] → ADP [cytosol] + H+ [cytosol] + Pi [cytosol] + 4-hydroxy-atorvastatin-acid / para-hydroxy-atorvastatin acid [extracellular]. efflux of 4-hydroxy-atorvastatin-acid into bile, encoded by ABCC2 or ABCB1. PMID 17470524, 16258024. Closed in the default model.
- HCO3- [cytosol] + 4-hydroxy-atorvastatin-acid / para-hydroxy-atorvastatin acid [extracellular] → HCO3- [extracellular] + 4-hydroxy-atorvastatin-acid / para-hydroxy-atorvastatin acid [cytosol]. uptake of 4-hydroxy-atorvastatin-acid into hepatocytes, encoded by SLCO1B1 or SLCO2B1. Closed in the default model.
- 4-hydroxy-atorvastatin-acid / para-hydroxy-atorvastatin acid [cytosol] → 4-hydroxy-atorvastatin-acid / para-hydroxy-atorvastatin acid [extracellular]. efflux of 4-hydroxy-atorvastatin-acid into portal blood, no gene assigned. PMID 14531725, 9804052, 12036392, 18720283. Closed in the default model.
- ATP + 4-hydroxy-atorvastatin-acid / para-hydroxy-atorvastatin acid → AMP + PPi + 4-hydroxy-atorvastatin-lactone / para-hydroxy-atorvastatin lactone in the cytosol. conversion of 4-hydroxy-atorvastatin-lactone to its acid form in hepatocytes, no gene assigned. PMID 11038166, 14531725, 11950779. Closed in the default model.
- H2O + 4-hydroxy-atorvastatin-lactone / para-hydroxy-atorvastatin lactone → H+ + 4-hydroxy-atorvastatin-acid / para-hydroxy-atorvastatin acid in the cytosol. conversion of 4-hydroxy-atorvastatin-lactone to its acid form in hepatocytes (EC 3.1.1.2), encoded by PON3. PMID 11038166, 14531725, 11950779. Closed in the default model.
- ATP [cytosol] + H2O [cytosol] + 4-hydroxy-atorvastatin-lactone / para-hydroxy-atorvastatin lactone [cytosol] → ADP [cytosol] + H+ [cytosol] + Pi [cytosol] + 4-hydroxy-atorvastatin-lactone / para-hydroxy-atorvastatin lactone [extracellular]. efflux of 4-hydroxy-atorvastatin-lactone into bile, encoded by ABCC2 or ABCB1. PMID 17470524, 16258024. Closed in the default model.
- HCO3- [cytosol] + 4-hydroxy-atorvastatin-lactone / para-hydroxy-atorvastatin lactone [extracellular] → HCO3- [extracellular] + 4-hydroxy-atorvastatin-lactone / para-hydroxy-atorvastatin lactone [cytosol]. uptake of 4-hydroxy-atorvastatin-lactone into hepatocytes, encoded by SLCO1B1 or SLCO2B1. Closed in the default model.
- 4-hydroxy-atorvastatin-lactone / para-hydroxy-atorvastatin lactone [cytosol] → 4-hydroxy-atorvastatin-lactone / para-hydroxy-atorvastatin lactone [extracellular]. efflux of 4-hydroxy-atorvastatin-lactone into portal blood, no gene assigned. PMID 14531725, 9804052, 12036392, 18720283. Closed in the default model.
- H+ + NADPH + O2 + atorvastatin-lactone → H2O + NADP+ + 4-hydroxy-atorvastatin-lactone / para-hydroxy-atorvastatin lactone in the endoplasmic reticulum. oxidation of atorvastatin lactone to 4-hydroxy-atorvastatin-lactone in hepatocytes (EC 1.14.13.-, 1.14.14.1), encoded by CYP3A5 or CYP3A4. PMID 14531725, 9804052, 12036392, 15998357, 16388406, 18720283. Closed in the default model.
- 4-hydroxy-atorvastatin-lactone / para-hydroxy-atorvastatin lactone [endoplasmic reticulum] → 4-hydroxy-atorvastatin-lactone / para-hydroxy-atorvastatin lactone [cytosol]. 4HATVLACitr, no gene assigned. Closed in the default model.
- 4-OH-midazolam-glucuronide [cytosol] → 4-OH-midazolam-glucuronide [extracellular]. efflux of 4-OH-midazolam-glucuronide into hepatic vein, no gene assigned. PMID 18256203, 7199324. Closed in the default model.
- UDP-glucuronate + 4-OH-midazolam → H+ + UDP + 4-OH-midazolam-glucuronide in the endoplasmic reticulum. glucuronidation of 4-OH-midazolam in enterocytes, encoded by UGT2B4 or UGT2B7 or UGT1A4. PMID 8689807, 3196361, 8185679, 18256203, 17998299. Closed in the default model.
- 4-OH-midazolam-glucuronide [endoplasmic reticulum] → 4-OH-midazolam-glucuronide [cytosol]. 4HMDGLUCitr, no gene assigned. Closed in the default model.
- H+ + NADPH + O2 + Midazolam → H2O + NADP+ + 4-OH-midazolam in the endoplasmic reticulum. oxidation of midazolam to 4-OH-midazolam in hepatocytes (EC 1.14.13.-, 1.14.14.1), encoded by CYP3A5 or CYP3A4. PMID 8689807, 3196361, 8185679, 18256203, 17635335. Closed in the default model.
- 4-OH-midazolam [endoplasmic reticulum] → 4-OH-midazolam [cytosol]. 4OHMDZitr, no gene assigned. Closed in the default model.
- 4-OH-midazolam [cytosol] → 4-OH-midazolam [extracellular]. efflux of 4-OH-midazolam into hepatic vein, no gene assigned. PMID 18256203, 7199324. Closed in the default model.
- UDP-glucuronate + 5-hydroxy-fluvastatin → H+ + UDP + 5-hydroxy-fluvastatin-glucuronide in the endoplasmic reticulum. glucuronidation of 5-hydroxy-fluvastatin, no gene assigned. PMID 8104114. Closed in the default model.
- H+ + NADPH + O2 + fluvastatin → H2O + NADP+ + 5-hydroxy-fluvastatin in the endoplasmic reticulum. oxidation of fluvastatin to 5-hydroxy-fluvastatin in hepatocytes (EC 1.14.13.-, 1.14.14.1), encoded by CYP2D6 or CYP2C9 or CYP2C8 or CYP3A4. PMID 10064574, 11368292, 8104114, 9804052. Closed in the default model.
- UDP-glucuronate + 5-hydroxy-fluvastatin → H+ + UDP + 6-hydroxy-fluvastatin-glucuronide in the endoplasmic reticulum. glucuronidation of 6-hydroxy-fluvastatin, no gene assigned. PMID 8104114. Closed in the default model.
- 5-hydroxy-fluvastatin [endoplasmic reticulum] → 5-hydroxy-fluvastatin [cytosol]. 5OHFVSitr, no gene assigned. Closed in the default model.
- ATP [cytosol] + H2O [cytosol] + 5-hydroxy-fluvastatin [cytosol] → ADP [cytosol] + H+ [cytosol] + Pi [cytosol] + 5-hydroxy-fluvastatin [extracellular]. efflux of 5-hydroxy-fluvastatin into bile for excretion into faeces, no gene assigned. Closed in the default model.
- ATP [cytosol] + H2O [cytosol] + 6-alpha-OH-gliclazide [cytosol] → ADP [cytosol] + H+ [cytosol] + Pi [cytosol] + 6-alpha-OH-gliclazide [extracellular]. excretion of 6-alpha-OH-gliclazide into bile, no gene assigned. PMID 1794262. Closed in the default model.
- H+ + NADPH + O2 + Gliclazide → H2O + NADP+ + 6-alpha-OH-gliclazide in the endoplasmic reticulum. oxidation of gliclazide to 6-alpha-OH-gliclazide in hepatocytes, no gene assigned. PMID 18204476, 1794262, 17517049, 8825191, 3984386. Closed in the default model.
- 6-alpha-OH-gliclazide [endoplasmic reticulum] → 6-alpha-OH-gliclazide [cytosol]. 6AHGLZitr, no gene assigned. Closed in the default model.
- 6-alpha-OH-gliclazide [cytosol] → 6-alpha-OH-gliclazide [extracellular]. excretion of 6-alpha-OH-gliclazide into hepatic vein, no gene assigned. PMID 8825191. Closed in the default model.
- ATP [cytosol] + H2O [cytosol] + 6-beta-OH-gliclazide [cytosol] → ADP [cytosol] + H+ [cytosol] + Pi [cytosol] + 6-beta-OH-gliclazide [extracellular]. excretion of 6-beta-OH-gliclazide into bile, no gene assigned. PMID 1794262. Closed in the default model.
- ATP [cytosol] + H2O [cytosol] + 6-beta-OH-gliclazide-glucuronide [cytosol] → ADP [cytosol] + H+ [cytosol] + Pi [cytosol] + 6-beta-OH-gliclazide-glucuronide [extracellular]. excretion of 6-beta-OH-gliclazide-glucuronide into bile, no gene assigned. PMID 1794262. Closed in the default model.
- UDP-glucuronate + 6-beta-OH-gliclazide → H+ + UDP + 6-beta-OH-gliclazide-glucuronide in the endoplasmic reticulum. glucuronidation of 6-beta-OH-gliclazide-glucuronide in hepatocytes, no gene assigned. PMID 3984386. Closed in the default model.
- 6-beta-OH-gliclazide-glucuronide [endoplasmic reticulum] → 6-beta-OH-gliclazide-glucuronide [cytosol]. 6BHGLZGLCitr, no gene assigned. Closed in the default model.
- 6-beta-OH-gliclazide-glucuronide [cytosol] → 6-beta-OH-gliclazide-glucuronide [extracellular]. excretion of 6-beta-OH-gliclazide-glucuronide into hepatic vein, no gene assigned. PMID 8825191. Closed in the default model.
- H+ + NADPH + O2 + Gliclazide → H2O + NADP+ + 6-beta-OH-gliclazide in the endoplasmic reticulum. oxidation of gliclazide to 6-beta-OH-gliclazide in hepatocytes (EC 1.14.13.-, 1.14.14.1), encoded by CYP2D6 or CYP2C9 or CYP2C8 or CYP2C19. PMID 18204476, 1794262, 17517049, 8825191, 3984386. Closed in the default model.
- 6-beta-OH-gliclazide [endoplasmic reticulum] → 6-beta-OH-gliclazide [cytosol]. 6BHGLZitr, no gene assigned. Closed in the default model.
- 6-beta-OH-gliclazide [cytosol] → 6-beta-OH-gliclazide [extracellular]. excretion of 6-beta-OH-gliclazide into hepatic vein, no gene assigned. PMID 8825191. Closed in the default model.
- NADPH + 2 O2 + 6'-exomethylene-simvastatin-lactone form → H2O2 + NADP+ + 6'-beta-carboxy-simvastatin-lactone form in the endoplasmic reticulum. oxidation of 6-exomethylene simvastatin to 6-beta-hydroxy carboxy simvastatin lactone form (EC 1.14.13.-, 1.14.14.1), encoded by CYP2D6 or CYP3A5 or CYP2C8 or CYP3A4. PMID 9321523, 9804052, 1976071, 1971563, 15998357, 9217719, 16388406. Closed in the default model.
- H+ + H2O + NADPH + O2 + 6'-exomethylene-simvastatin-lactone form → H2O2 + NADP+ + 6'-beta-hydroxy-methyl-simvastatin-lactone form in the endoplasmic reticulum. oxidation of 6-exomethylene simvastatin to 6-beta-hydroxy methyl simvastatin (EC 1.14.13.-, 1.14.14.1), encoded by CYP2D6 or CYP3A5 or CYP2C8 or CYP3A4. PMID 9321523, 9804052, 1976071, 1971563, 15998357, 9217719, 16388406. Closed in the default model.
- H2O + 6'-beta-hydroxy simvastatin lactone → H+ + 6'-beta-hydroxy simvastatin acid in the cytosol. conversion of 6-beta-hydroxy simvastatin lactone to acid form (EC 3.1.1.2), encoded by PON3. PMID 1976071, 9321523. Closed in the default model.
- ATP [cytosol] + H2O [cytosol] + 6'-beta-hydroxy simvastatin acid [cytosol] → ADP [cytosol] + H+ [cytosol] + Pi [cytosol] + 6'-beta-hydroxy simvastatin acid [extracellular]. efflux of 6-beta-hydroxy simvastatin acid into bile, no gene assigned. Closed in the default model.
- H+ + NADPH + O2 + simvastatin lactone form → H2O + NADP+ + 6'-beta-hydroxy simvastatin lactone in the endoplasmic reticulum. oxidation of simvastatin to 6-beta-hydroxy simvastatin (EC 1.14.13.-, 1.14.14.1), encoded by CYP2D6 or CYP3A5 or CYP2C8 or CYP3A4. PMID 9321523, 9804052, 1976071, 1971563, 15998357, 9217719, 16388406. Closed in the default model.
- 6'-beta-hydroxy simvastatin lactone [endoplasmic reticulum] → 6'-beta-hydroxy simvastatin lactone [cytosol]. 6HSMVitr, no gene assigned. Closed in the default model.
- H+ + NADPH + O2 + simvastatin lactone form → 2 H2O + NADP+ + 6'-exomethylene-simvastatin-lactone form in the endoplasmic reticulum. oxidation of simvastatin to 6-exomethylene lactone form (EC 1.14.13.-, 1.14.14.1), encoded by CYP2D6 or CYP3A5 or CYP2C8 or CYP3A4. PMID 9321523, 9804052, 1976071, 1971563, 15998357, 9217719, 16388406. Closed in the default model.
- H+ + NADPH + O2 + fluvastatin → H2O + NADP+ + 6-hydroxy-fluvastatin in the endoplasmic reticulum. oxidation of fluvastatin to 6-hydroxy-fluvastatin in hepatocytes (EC 1.14.13.-), encoded by CYP2C9. PMID 10064574, 11368292, 8104114, 9804052. Closed in the default model.
- ATP [cytosol] + H2O [cytosol] + 7-alpha-OH-gliclazide [cytosol] → ADP [cytosol] + H+ [cytosol] + Pi [cytosol] + 7-alpha-OH-gliclazide [extracellular]. excretion of 7-alpha-OH-gliclazide into bile, no gene assigned. PMID 1794262. Closed in the default model.
- H+ + NADPH + O2 + Gliclazide → H2O + NADP+ + 7-alpha-OH-gliclazide in the endoplasmic reticulum. oxidation of gliclazide to 7-alpha-OH-gliclazide in hepatocytes, no gene assigned. PMID 18204476, 1794262, 17517049, 8825191, 3984386. Closed in the default model.
- 7-alpha-OH-gliclazide [endoplasmic reticulum] → 7-alpha-OH-gliclazide [cytosol]. 7AHGLZitr, no gene assigned. Closed in the default model.
- 7-alpha-OH-gliclazide [cytosol] → 7-alpha-OH-gliclazide [extracellular]. excretion of 7-alpha-OH-gliclazide into hepatic vein, no gene assigned. PMID 8825191. Closed in the default model.
- ATP [cytosol] + H2O [cytosol] + 7-beta-OH-gliclazide [cytosol] → ADP [cytosol] + H+ [cytosol] + Pi [cytosol] + 7-beta-OH-gliclazide [extracellular]. excretion of 7-beta-OH-gliclazide into bile, no gene assigned. PMID 1794262. Closed in the default model.
- ATP [cytosol] + H2O [cytosol] + 7-beta-OH-gliclazide-glucuronide [cytosol] → ADP [cytosol] + H+ [cytosol] + Pi [cytosol] + 7-beta-OH-gliclazide-glucuronide [extracellular]. excretion of 7-beta-OH-gliclazide-glucuronide into bile, no gene assigned. PMID 1794262. Closed in the default model.
- UDP-glucuronate + 7-beta-OH-gliclazide → H+ + UDP + 7-beta-OH-gliclazide-glucuronide in the endoplasmic reticulum. glucuronidation of 7-beta-OH-gliclazide-glucuronide in hepatocytes, no gene assigned. PMID 3984386. Closed in the default model.
- 7-beta-OH-gliclazide-glucuronide [endoplasmic reticulum] → 7-beta-OH-gliclazide-glucuronide [cytosol]. 7BHGLZGLCitr, no gene assigned. Closed in the default model.
- 7-beta-OH-gliclazide-glucuronide [cytosol] → 7-beta-OH-gliclazide-glucuronide [extracellular]. excretion of 7-beta-OH-gliclazide-glucuronide into hepatic vein, no gene assigned. PMID 8825191. Closed in the default model.
- H+ + NADPH + O2 + Gliclazide → H2O + NADP+ + 7-beta-OH-gliclazide in the endoplasmic reticulum. oxidation of gliclazide to 7-beta-OH-gliclazide in hepatocytes (EC 1.14.13.-, 1.14.14.1), encoded by CYP2C9 or CYP2C8 or CYP2C19. PMID 18204476, 1794262, 17517049, 8825191, 3984386. Closed in the default model.
- 7-beta-OH-gliclazide [endoplasmic reticulum] → 7-beta-OH-gliclazide [cytosol]. 7BHGLZitr, no gene assigned. Closed in the default model.
- 7-beta-OH-gliclazide [cytosol] → 7-beta-OH-gliclazide [extracellular]. excretion of 7-beta-OH-gliclazide into hepatic vein, no gene assigned. PMID 8825191. Closed in the default model.
- ATP [cytosol] + H2O [cytosol] + acetaminophen/paracetamol [cytosol] → ADP [cytosol] + H+ [cytosol] + Pi [cytosol] + acetaminophen/paracetamol [extracellular]. efflux of acetaminophen by P-gp from the enterocytes into lumen (EC 3.6.3.44), encoded by ABCB1. PMID 16930294, 20955690. Closed in the default model.
- acetaminophen/paracetamol [extracellular] → acetaminophen/paracetamol [cytosol]. uptake of acetaminophen by enterocytes, no gene assigned. PMID 8165189, 34689. Closed in the default model.
- acetaminophen/paracetamol [cytosol] → acetaminophen/paracetamol [endoplasmic reticulum]. ACMPitr, no gene assigned. Closed in the default model.
- UDP-glucuronate + acetaminophen/paracetamol → H+ + UDP + Acetaminophen glucuronide in the endoplasmic reticulum. glucuronidation of acetaminophen in hepatocytes (EC 2.4.1.17), encoded by UGT1A6 or UGT1A9 or UGT1A1. PMID 11714888, 11215692. Closed in the default model.
- Acetaminophen glucuronide [endoplasmic reticulum] → Acetaminophen glucuronide [cytosol]. ACMPGLUitr, no gene assigned. Closed in the default model.
- ATP [cytosol] + H2O [cytosol] + Acetaminophen glucuronide [cytosol] → ADP [cytosol] + H+ [cytosol] + Pi [cytosol] + Acetaminophen glucuronide [extracellular]. efflux of acetaminophen-glucuronide-conjugate from enterocytes into portal blood, encoded by ABCC3. Closed in the default model.
- ATP [cytosol] + H2O [cytosol] + Acetaminophen glucuronide [extracellular] → ADP [cytosol] + H+ [cytosol] + Pi [cytosol] + Acetaminophen glucuronide [cytosol]. uptake of acetaminophen-glucuronide-conjugate by the hepatocytes, encoded by ABCC3. Closed in the default model.
- H+ + NADPH + O2 + acetaminophen/paracetamol → 2 H2O + NADP+ + NAPQI in the endoplasmic reticulum. NAPQIhr, no gene assigned. Closed in the default model.
- 5 H+ + 6 NADPH + O2 + SAM + NAPQI + PAPS → 5 H2O + 6 NADP+ + SAH + thiomethyl-conjugate-acetaminophen + PAP in the endoplasmic reticulum. TMACMPhr, no gene assigned. Closed in the default model.
- PAP [endoplasmic reticulum] → PAP [cytosol]. PAPitr, no gene assigned. Closed in the default model.
- UDP-glucuronate + thiomethyl-conjugate-acetaminophen → H+ + UDP + glucuronide-thiomethyl-acetaminophen conjugate in the endoplasmic reticulum. glucuronidation of thiomethyl-acetaminophen conjugate in hepatocytes, no gene assigned. PMID 1026559. Closed in the default model.
- H+ + NADPH + O2 + thiomethyl-conjugate-acetaminophen → H2O + NADP+ + thiomethyl-sulphoxide-conjugate-acetaminophen in the endoplasmic reticulum. formation of thiomethyl-sulphoxide-conjugate of acetaminophen in hepatocytes, no gene assigned. PMID 11215692. Closed in the default model.
- UDP-glucuronate + thiomethyl-sulphoxide-conjugate-acetaminophen → H+ + UDP + thiomethyl-sulphoxide-acetaminophen-glucuronide in the endoplasmic reticulum. glucuronidation of thiomethyl-sulphoxide-conjugate of acetaminophen in hepatocytes, no gene assigned. PMID 1026559. Closed in the default model.
- thiomethyl-sulphoxide-conjugate-acetaminophen [endoplasmic reticulum] → thiomethyl-sulphoxide-conjugate-acetaminophen [cytosol]. THSACMPitr, no gene assigned. Closed in the default model.
- thiomethyl-conjugate-acetaminophen [endoplasmic reticulum] → thiomethyl-conjugate-acetaminophen [cytosol]. TMACMPitr, no gene assigned. Closed in the default model.
- ATP [cytosol] + H2O [cytosol] + acetaminophen/paracetamol [extracellular] → ADP [cytosol] + H+ [cytosol] + Pi [cytosol] + acetaminophen/paracetamol [cytosol]. uptake of acetaminophen by the hepatocytes, encoded by ABCC3. Closed in the default model.
- acetaminophen-glutathione-conjugate [extracellular] → acetaminophen-glutathione-conjugate [cytosol]. uptake of acetaminophen-glutathione-conjugate into the enterocytes, no gene assigned. PMID 533560. Closed in the default model.
- ATP [cytosol] + H2O [cytosol] + acetaminophen-glutathione-conjugate [cytosol] → ADP [cytosol] + H+ [cytosol] + Pi [cytosol] + acetaminophen-glutathione-conjugate [extracellular]. efflux of acetaminophen-glutathione-conjugate from enterocytes into portal blood, encoded by ABCC3. Closed in the default model.
- ATP [cytosol] + H2O [cytosol] + acetaminophen-glutathione-conjugate [extracellular] → ADP [cytosol] + H+ [cytosol] + Pi [cytosol] + acetaminophen-glutathione-conjugate [cytosol]. uptake of acetaminophen-glutathione-conjugate by the hepatocytes, encoded by ABCC3. Closed in the default model.
- acetaminophen-glutathione-conjugate [cytosol] → acetaminophen-glutathione-conjugate [endoplasmic reticulum]. ACMPGLUTitr, no gene assigned. Closed in the default model.
- acetaminophen-glutathione-conjugate → glutamate + cysteine-conjugate-acetaminophen + glycine in the endoplasmic reticulum. ACMPGLUTTRsc, no gene assigned. Closed in the default model.
- glycine [endoplasmic reticulum] → glycine [cytosol]. GLYitr, no gene assigned. Closed in the default model.
- cysteine-conjugate-acetaminophen [endoplasmic reticulum] → cysteine-conjugate-acetaminophen [cytosol]. CYSACMPitr, no gene assigned. Closed in the default model.
- acetyl-CoA + cysteine-conjugate-acetaminophen → CoA + H+ + acetaminophen-mercapturate-conjugate/N-acetyl-cysteine-acetaminophen in the cytosol. acetylation of cysteine-conjugate-acetaminophen in hepatocytes, no gene assigned. PMID 11215692. Closed in the default model.
- ATP [cytosol] + H2O [cytosol] + acetaminophen-mercapturate-conjugate/N-acetyl-cysteine-acetaminophen [cytosol] → ADP [cytosol] + H+ [cytosol] + Pi [cytosol] + acetaminophen-mercapturate-conjugate/N-acetyl-cysteine-acetaminophen [extracellular]. efflux of acetaminophen-mercapturate-conjugate from enterocytes into portal blood, encoded by ABCC3. Closed in the default model.
- ATP [cytosol] + H2O [cytosol] + acetaminophen-mercapturate-conjugate/N-acetyl-cysteine-acetaminophen [extracellular] → ADP [cytosol] + H+ [cytosol] + Pi [cytosol] + acetaminophen-mercapturate-conjugate/N-acetyl-cysteine-acetaminophen [cytosol]. uptake of acetaminophen-mercapturate-conjugate by the hepatocytes, encoded by ABCC3. Closed in the default model.
- ATP [cytosol] + H2O [cytosol] + cysteine-conjugate-acetaminophen [cytosol] → ADP [cytosol] + H+ [cytosol] + Pi [cytosol] + cysteine-conjugate-acetaminophen [extracellular]. efflux of cysteine-conjugate-acetaminophen into hepatic vein, no gene assigned. PMID 1026559, 11215692. Closed in the default model.
- H+ + NADPH + O2 + AM1 (cyclosporine) → H2O + NADP+ + AM19 (cyclosporine) in the endoplasmic reticulum. alternative pathway for formation of AM19 from AM1 in hepatocytes (EC 1.14.13.-, 1.14.14.1), encoded by CYP3A5 or CYP3A4. PMID 8595701. Closed in the default model.
- AM19 (cyclosporine) [endoplasmic reticulum] → AM19 (cyclosporine) [cytosol]. AM19CSitr, no gene assigned. Closed in the default model.
- ATP [cytosol] + H2O [cytosol] + AM19 (cyclosporine) [cytosol] → ADP [cytosol] + H+ [cytosol] + Pi [cytosol] + AM19 (cyclosporine) [extracellular]. efflux of AM19-cyclosporine into bile, no gene assigned. PMID 8361996, 8595701, 3276417, 1788988. Closed in the default model.
- AM19 (cyclosporine) [cytosol] → AM19 (cyclosporine) [extracellular]. efflux of AM19-cyclosporine into hepatic vein, no gene assigned. PMID 8361996, 8595701, 3276417, 1788988. Closed in the default model.
- H+ + NADPH + O2 + AM9 (cyclosporine) → H2O + NADP+ + AM19 (cyclosporine) in the endoplasmic reticulum. oxidation of AM9 to AM19 (cyclosporine) in hepatocytes, no gene assigned. PMID 8361996, 2568911, 10503812. Closed in the default model.
- H+ + SAH + AM1A (cyclosporine) → SAM + AM1A4N (cyclosporine) in the cytosol. demethylation of AM1A to AM1A4N in hepatocytes, no gene assigned. PMID 8361996, 2568911, 10503812. Closed in the default model.
- ATP [cytosol] + H2O [cytosol] + AM1A4N (cyclosporine) [cytosol] → ADP [cytosol] + H+ [cytosol] + Pi [cytosol] + AM1A4N (cyclosporine) [extracellular]. efflux of AM1A4N-cyclosporine into bile, no gene assigned. PMID 1788988, 8361996, 8595701, 3276417. Closed in the default model.
- O2 + AM1c (cyclosporine) → H+ + H2O + AM1Ac (cyclosporine) in the endoplasmic reticulum. oxidation of AM1c to AM1Ac in hepatocytes (alternative mechanism), no gene assigned. PMID 8595701, 8361996. Closed in the default model.
- NADPH + O2 + AM1AL (cyclosporine) → H2O + NADP+ + AM1A (cyclosporine) in the endoplasmic reticulum. formation of AM1A-cyclosporine in hepatocytes, no gene assigned. PMID 8361996, 2568911, 10503812. Closed in the default model.
- AM1A (cyclosporine) [endoplasmic reticulum] → AM1A (cyclosporine) [cytosol]. AM1ACSitr, no gene assigned. Closed in the default model.
- ATP [cytosol] + H2O [cytosol] + AM1A (cyclosporine) [cytosol] → ADP [cytosol] + H+ [cytosol] + Pi [cytosol] + AM1A (cyclosporine) [extracellular]. efflux of AM1A-cyclosporine into bile, no gene assigned. PMID 8361996, 8595701, 3276417, 1788988. Closed in the default model.
- AM1A (cyclosporine) [cytosol] → AM1A (cyclosporine) [extracellular]. efflux of AM1A (cyclosporine) into portal blood, no gene assigned. PMID 8849485, 1389941, 8361996, 8595701. Closed in the default model.
- NADP+ + AM1 (cyclosporine) → H+ + NADPH + AM1AL (cyclosporine) in the cytosol. formation of AM1AL-cyclosporine in hepatocytes, no gene assigned. PMID 8361996, 2568911, 10503812. Closed in the default model.
- ATP [cytosol] + H2O [cytosol] + AM1AL (cyclosporine) [cytosol] → ADP [cytosol] + H+ [cytosol] + Pi [cytosol] + AM1AL (cyclosporine) [extracellular]. efflux of AM1AL-cyclosporine into bile, no gene assigned. PMID 1788988, 8361996, 8595701, 3276417. Closed in the default model.
- AM1AL (cyclosporine) [cytosol] → AM1AL (cyclosporine) [extracellular]. efflux of AM1AL (cyclosporine) into portal blood, no gene assigned. PMID 8849485, 1389941, 8361996, 8595701. Closed in the default model.
- AM1AL (cyclosporine) [cytosol] → AM1AL (cyclosporine) [endoplasmic reticulum]. AM1ALCSitr, no gene assigned. Closed in the default model.
- H+ + SAH + AM1c9 (cyclosporine) → SAM + AM1c4N9 (cyclosporine) in the cytosol. demethylation of AM1c9 to AM1c4N9 in hepatocytes (alternative mechanism), no gene assigned. PMID 8595701, 8361996. Closed in the default model.
- ATP [cytosol] + H2O [cytosol] + AM1c4N9 (cyclosporine) [cytosol] → ADP [cytosol] + H+ [cytosol] + Pi [cytosol] + AM1c4N9 (cyclosporine) [extracellular]. efflux of AM1c4N9-cyclosporine into bile, no gene assigned. PMID 1788988, 8361996, 8595701, 3276417. Closed in the default model.
- H+ + NADPH + O2 + AM1c (cyclosporine) → H2O + NADP+ + AM1c9 (cyclosporine) in the endoplasmic reticulum. oxidation of AM1c to AM1c9 in hepatocytes (alternative mechanism), no gene assigned. PMID 8595701, 8361996. Closed in the default model.
- AM1c9 (cyclosporine) [endoplasmic reticulum] → AM1c9 (cyclosporine) [cytosol]. AM1C9CSitr, no gene assigned. Closed in the default model.
- ATP [cytosol] + H2O [cytosol] + AM1c9 (cyclosporine) [cytosol] → ADP [cytosol] + H+ [cytosol] + Pi [cytosol] + AM1c9 (cyclosporine) [extracellular]. efflux of AM1c9-cyclosporine into bile, no gene assigned. PMID 8361996, 8595701, 3276417, 1788988. Closed in the default model.
- AM1c9 (cyclosporine) [cytosol] → AM1c9 (cyclosporine) [extracellular]. efflux of AM1c9-cyclosporine into hepatic vein, no gene assigned. PMID 8361996, 8595701, 3276417, 1788988. Closed in the default model.
- H+ + NADPH + O2 + cyclosporine → H2O + NADP+ + AM1c (cyclosporine) in the endoplasmic reticulum. oxidation of cyclosporine to AM1c in hepatocytes, no gene assigned. PMID 8361996, 2568911, 10503812. Closed in the default model.
- UDP-glucuronate + AM1c (cyclosporine) → H+ + UDP + AM1c-glucuronide (cyclosporine) in the endoplasmic reticulum. glucuronidation of AM1c in hepatocytes, no gene assigned. PMID 8361996. Closed in the default model.
- AM1c (cyclosporine) [endoplasmic reticulum] → AM1c (cyclosporine) [cytosol]. AM1CCSitr, no gene assigned. Closed in the default model.
- ATP [cytosol] + H2O [cytosol] + AM1c (cyclosporine) [cytosol] → ADP [cytosol] + H+ [cytosol] + Pi [cytosol] + AM1c (cyclosporine) [extracellular]. efflux of AM1c-cyclosporine into bile, no gene assigned. PMID 8361996, 8595701, 3276417, 1788988. Closed in the default model.
- AM1c (cyclosporine) [cytosol] → AM1c (cyclosporine) [extracellular]. efflux of AM1c-cyclosporine into hepatic vein, no gene assigned. PMID 8361996, 8595701, 3276417, 1788988. Closed in the default model.
- H+ + NADPH + O2 + cyclosporine → H2O + NADP+ + AM1 (cyclosporine) in the endoplasmic reticulum. oxidation of cyclosporine to AM1 in hepatocytes (EC 1.14.13.-, 1.14.14.1), encoded by CYP3A5 or CYP3A4. PMID 8361996, 2568911, 10503812. Closed in the default model.
- AM1 (cyclosporine) [endoplasmic reticulum] → AM1 (cyclosporine) [cytosol]. AM1CSAitr, no gene assigned. Closed in the default model.
- AM1 (cyclosporine) [cytosol] → AM1 (cyclosporine) [extracellular]. efflux of AM1 (cyclosporine) into portal blood, no gene assigned. PMID 8849485, 1389941, 8361996, 8595701. Closed in the default model.
- ATP [cytosol] + H2O [cytosol] + AM1 (cyclosporine) [cytosol] → ADP [cytosol] + H+ [cytosol] + Pi [cytosol] + AM1 (cyclosporine) [extracellular]. efflux of AM1-cyclosporine into bile, no gene assigned. PMID 8361996, 8595701, 3276417, 1788988. Closed in the default model.
- H+ + SAH + AM9 (cyclosporine) → SAM + AM4N9 (cyclosporine) in the cytosol. demethylation of AM9 to AM4N9 in hepatocytes, no gene assigned. PMID 8361996, 2568911, 10503812. Closed in the default model.
- AM4N9 (cyclosporine) [cytosol] → AM4N9 (cyclosporine) [extracellular]. efflux of AM4N9-cyclosporine into hepatic vein, no gene assigned. PMID 8361996, 8595701, 3276417, 1788988. Closed in the default model.
- ATP [cytosol] + H2O [cytosol] + AM4N9 (cyclosporine) [cytosol] → ADP [cytosol] + H+ [cytosol] + Pi [cytosol] + AM4N9 (cyclosporine) [extracellular]. efflux of AM4N9-cyclosporine into bile, no gene assigned. PMID 8361996, 8595701, 3276417, 1788988. Closed in the default model.
- H+ + NADPH + O2 + AM4N (cyclosporine) → H2O + NADP+ + AM4N9 (cyclosporine) in the endoplasmic reticulum. oxidation of AM4N to AM4N9 in hepatocytes, no gene assigned. PMID 8361996, 2568911, 10503812. Closed in the default model.
- AM4N9 (cyclosporine) [endoplasmic reticulum] → AM4N9 (cyclosporine) [cytosol]. AM4N9CSitr, no gene assigned. Closed in the default model.
- H+ + SAH + cyclosporine → SAM + AM4N (cyclosporine) in the cytosol. demethylation of cyclosporine to AM4N in hepatocytes, no gene assigned. PMID 8361996, 2568911, 10503812. Closed in the default model.
- ATP [cytosol] + H2O [cytosol] + AM4N (cyclosporine) [cytosol] → ADP [cytosol] + H+ [cytosol] + Pi [cytosol] + AM4N (cyclosporine) [extracellular]. efflux of AM4N-cyclosporine into bile, no gene assigned. PMID 8361996, 8595701, 3276417, 1788988. Closed in the default model.
- AM4N (cyclosporine) [cytosol] → AM4N (cyclosporine) [extracellular]. efflux of AM4N (cyclosporine) into portal blood, no gene assigned. PMID 8849485, 1389941, 8361996, 8595701. Closed in the default model.
- AM4N (cyclosporine) [cytosol] → AM4N (cyclosporine) [endoplasmic reticulum]. AM4NCSitr, no gene assigned. Closed in the default model.
- H+ + NADPH + O2 + cyclosporine → H2O + NADP+ + AM9 (cyclosporine) in the endoplasmic reticulum. oxidation of cyclosporine to AM9 in hepatocytes (EC 1.14.13.-, 1.14.14.1), encoded by CYP3A5 or CYP3A4. PMID 8361996, 2568911, 10503812. Closed in the default model.
- AM9 (cyclosporine) [endoplasmic reticulum] → AM9 (cyclosporine) [cytosol]. AM9CSAitr, no gene assigned. Closed in the default model.
- ATP [cytosol] + H2O [cytosol] + AM9 (cyclosporine) [cytosol] → ADP [cytosol] + H+ [cytosol] + Pi [cytosol] + AM9 (cyclosporine) [extracellular]. efflux of AM9-cyclosporine into bile, no gene assigned. PMID 8361996, 8595701, 3276417, 1788988. Closed in the default model.
- AM9 (cyclosporine) [cytosol] → AM9 (cyclosporine) [extracellular]. efflux of AM9 (cyclosporine) into portal blood, no gene assigned. PMID 8849485, 1389941, 8361996, 8595701. Closed in the default model.
- H+ [extracellular] + atorvastatin-acid [extracellular] → H+ [cytosol] + atorvastatin-acid [cytosol]. uptake of atorvastatin by enterocytes by MCT1, encoded by SLC16A1. PMID 10751037, 14695265, 9639576. Closed in the default model.
- ATP [cytosol] + H2O [cytosol] + atorvastatin-acid [cytosol] → ADP [cytosol] + H+ [cytosol] + Pi [cytosol] + atorvastatin-acid [extracellular]. efflux of atorvastatin acid by P-gp from the enterocytes into lumen (EC 3.6.3.44), encoded by ABCB1. PMID 10751037, 15616150. Closed in the default model.
- HCO3- [cytosol] + atorvastatin-acid [extracellular] → HCO3- [extracellular] + atorvastatin-acid [cytosol]. uptake of atorvastatin by enterocytes, encoded by SLCO2B1. Closed in the default model.
- ATP + atorvastatin-acid → AMP + PPi + atorvastatin-lactone in the cytosol. lactonization of atorvastatin in hepatocytes, no gene assigned. PMID 11038166, 14531725, 11950779. Closed in the default model.
- H2O + atorvastatin-lactone → H+ + atorvastatin-acid in the cytosol. conversion of lactone to acid form of atorvastatin in hepatocytes (EC 3.1.1.2), encoded by PON3. PMID 11038166, 14531725, 11950779. Closed in the default model.
- atorvastatin-acid [cytosol] → atorvastatin-acid [endoplasmic reticulum]. ATVACIDitr, no gene assigned. Closed in the default model.
- UDP-glucuronate + atorvastatin-acid → UDP + atorvastatin-acyl-glucuronide / G2 in the endoplasmic reticulum. glucuronidation of atorvastatin to atorvastatin acyl glucuronide (G2) in hepatocytes (EC 2.4.1.17), encoded by UGT2B7 or UGT1A1 or UGT1A8 or UGT1A3 or UGT1A4. PMID 17470524. Closed in the default model.